De Novo Triacylglycerol Biosynthesis TG(16:1(9Z)/22:2(13Z,16Z)/20:5(5Z,8Z,11Z,14Z,17Z)) (SMP0021510, PW022385)

Organism: Homo sapiens
Category: Metabolite Pathway / Metabolic

Description
A triglyceride (TG, triacylglycerol, TAG, or triacylglyceride) is an ester derived from glycerol and three fatty acids. Triglycerides are the main constituents of body fat in humans and other animals, as well as vegetable fat. They are also present in the blood to enable the bidirectional transference of adipose fat and blood glucose from the liver, and are a major component of human skin oils. (Wikipedia) De novo biosynthesis of triglycerides is also known as the phosphatidic acid pathway, and it is mainly associated with the liver and adipose tissue. All membrane-localized enzymes are coloured dark green in the image. First, dihydroxyacetone phosphate (or glycerone phosphate) from glycolysis is used by the cytosolic enzyme glycerol-3-phosphate dehydrogenase [NAD(+)] to synthesize sn-glycerol 3-phosphate. Second, the mitochondrial outer membrane enzyme glycerol-3-phosphate acyltransferase esterifies an acyl-group to the sn-1 position of sn-glycerol 3-phosphate to form 1-acyl-sn-glycerol 3-phosphate (lysophosphatidic acid or LPA). The next three steps are localized to the endoplasmic reticulum membrane. The enzyme 1-acyl-sn-glycerol-3-phosphate acyltransferase converts LPA into phosphatidic acid (1,2-diacyl-sn-glycerol 3-phosphate) by esterifying an acyl-group to the sn-2 position of the glycerol backbone. Next, magnesium-dependent phosphatidate phosphatase catalyzes the conversion of phosphatidic acid into diacylglycerol. Last, the enzyme diacylglycerol O-acyltransferase synthesizes triacylglycerol from diacylglycerol and a fatty acyl-CoA.

Proteins
Glycerol-3-phosphate acyltransferase 1, mitochondrial (GPAM, Q9HCL2); Glycerol-3-phosphate dehydrogenase [NAD(+)], cytoplasmic (GPD1, P21695); 1-acyl-sn-glycerol-3-phosphate acyltransferase alpha (AGPAT1, Q99943); Diacylglycerol O-acyltransferase 1 (DGAT1, O75907); Phosphatidate phosphatase LPIN1 (LPIN1, Q14693)

Metabolites
Coenzyme A; DG(16:1(9Z)/22:2(13Z,16Z)/0:0); Dihydroxyacetone phosphate; Docosadienoyl-CoA; Eicosapentaenoyl-CoA; Glycerol 3-phosphate; Hydrogen Ion; LPA(16:1(9Z)/0:0); NAD; NADH; PA(16:1(9Z)/22:2(13Z,16Z)); Palmitoleyl-CoA; Phosphate; TG(16:1(9Z)/22:2(13Z,16Z)/20:5(5Z,8Z,11Z,14Z,17Z)); Water

Reactions
1. NADH + Dihydroxyacetone phosphate + Hydrogen Ion => NAD + Glycerol 3-phosphate; catalyst: Glycerol-3-phosphate dehydrogenase [NAD(+)], cytoplasmic (GPD1)
2. Palmitoleyl-CoA + Glycerol 3-phosphate => Coenzyme A + LPA(16:1(9Z)/0:0); catalyst: Glycerol-3-phosphate acyltransferase 1, mitochondrial (GPAM)
3. LPA(16:1(9Z)/0:0) + Docosadienoyl-CoA => Coenzyme A + PA(16:1(9Z)/22:2(13Z,16Z)); catalyst: 1-acyl-sn-glycerol-3-phosphate acyltransferase alpha (AGPAT1)
4. Water + PA(16:1(9Z)/22:2(13Z,16Z)) => DG(16:1(9Z)/22:2(13Z,16Z)/0:0) + Phosphate; catalyst: Phosphatidate phosphatase LPIN1 (LPIN1)
5. Eicosapentaenoyl-CoA + DG(16:1(9Z)/22:2(13Z,16Z)/0:0) => TG(16:1(9Z)/22:2(13Z,16Z)/20:5(5Z,8Z,11Z,14Z,17Z)) + Coenzyme A; catalyst: Diacylglycerol O-acyltransferase 1 (DGAT1)

Linked pathways
Glycolysis via Dihydroxyacetone phosphate

References
PMID 18238778, PMID 21873652, PMID 16214399, PMID 8944226, PMID 24549054, PMID 7772607, PMID 14702039, PMID 17974005